purine nucleobases degradation I (anaerobic) in an organism or community that the file does not name
Subsystem of BPE_RA7 (Devlin-Moyer/macaw), a genome-scale metabolic model of an organism or community that the file does not name. It holds 4 reactions and 7 genes.

- 5-10-METHENYL-THF-GLU-N + H2O ⇌ FORMYL-THF-GLU-N + H+ in the system. 5,10-methenyl-tetrahydropteroyl-[gamma-Glu] 5-hydrolase (decyclizing);methenyl tetrahydrofolate cyclohydrolase;5,10-methenyltetrahydrofolate 5-hydrolase (decyclizing);methenyltetrahydrofolate cyclohydrolase (EC 3.5.4.9), encoded by BP0990 or BP2522.
- FORMYL-THF-GLU-N + H2O → formate + H+ + H4PteGlun in the system. formyltetrahydrofolate deformylase;10-formyltetrahydrofolate hydrolase (EC 3.5.1.10), encoded by BP2514 or BP3254.
- formate + NAD+ ⇌ CO2 + NADH in the system. NAD-dependent formate dehydrogenase (EC 1.2.1.2), encoded by BP1513.
- acetate + ATP ⇌ acetyl phosphate + ADP in the system. acetate kinase (EC 2.7.2.1), encoded by BP0702 or BP1003.

Genes: BP0990, BP2522, BP0702, BP1003, BP1513, BP2514, BP3254